Path2Models BMID000000141504: Glycine, serine and threonine metabolism
Organism: Francisella tularensis subsp. holarctica (strain OSU18)
16 reactions and 16 genes.
The model assigns no subsystems; reactions are grouped by the KEGG pathway of their KEGG reaction, so a group may be only a fragment of its pathway. Arrows are two-way because the pipeline did not curate directions.

1. L-serine hydro-lyase (adding homocysteine; L-cystathionine-forming), EC 4.2.1.22
   H2O + L-cystathionine dizwitterion <-> homocysteine zwitterion + L-serine  (intracellular)
   Genes: FTH_1148

2. 5,10-Methylenetetrahydrofolate:glycine hydroxymethyltransferase, EC 2.1.2.1
   (6R)-5,10-methylenetetrahydrofolate + H2O + glycine <-> L-serine + (6S)-5,6,7,8-tetrahydrofolate  (intracellular)
   Genes: FTH_0705 or FTH_0475

3. L-serine ammonia-lyase, EC 4.2.1.13, 4.3.1.15, 4.3.1.17, 4.3.1.19
   NH4(+) + pyruvate <-> L-serine  (intracellular)
   Genes: FTH_1299

4. CDP-diacylglycerol:L-serine 3-phosphatidyltransferase, EC 2.7.8.8
   H(+) + CMP + 3-sn-phosphatidyl-L-serine <-> a CDP-diacylglycerol + L-serine  (intracellular)
   Genes: FTH_0327

5. L-serine hydro-lyase [adding 1-C-(indol-3-yl)glycerol 3-phosphate; L-tryptophan and glyceraldehyde-3-phosphate-forming], EC 4.2.1.20
   H2O + D-glyceraldehyde 3-phosphate + L-tryptophan zwitterion <-> L-serine + (1S,2R)-1-C-(indol-3-yl)glycerol 3-phosphate(2-)  (intracellular)
   Genes: FTH_0092 or FTH_0093

6. L-serine hydro-lyase (adding hydrogen sulfide, L-cysteine-forming), EC 4.2.1.22, 4.4.1.1
   H2O + L-cysteine zwitterion <-> H(+) + L-serine + hydrogen sulfide  (intracellular)
   Genes: FTH_1148

7. L-Serine:glyoxylate aminotransferase, EC 2.6.1.45
   L-serine + glyoxylate <-> glycine + 3-hydroxypyruvate  (intracellular)
   Genes: FTH_0705

8. Acetyl-CoA:glycine C-acetyltransferase, EC 2.3.1.29, 2.3.1.37
   H(+) + CoA + L-2-amino-3-oxobutanoate <-> acetyl-CoA(4-) + glycine  (intracellular)
   Genes: FTH_1472

9. glycine:lipoylprotein oxidoreductase (decarboxylating and acceptor-aminomethylating), EC 1.4.4.2
   CO(2) + S(8)-aminomethyldihydrolipoylprotein <-> glycine + lipoylprotein  (intracellular)
   Genes: FTH_0477 or FTH_0478

10. dihydrolipoylprotein:NAD+ oxidoreductase, EC 1.8.1.4
   H(+) + NADH(2-) + lipoylprotein <-> dihydrolipoylprotein + NAD(+)  (intracellular)
   Genes: FTH_0312

11. S-aminomethyldihydrolipoylprotein:(6S)-tetrahydrofolate aminomethyltransferase (ammonia-forming), EC 2.1.2.10
   NH4(+) + dihydrolipoylprotein + (6R)-5,10-methylenetetrahydrofolate <-> (6S)-5,6,7,8-tetrahydrofolate + S(8)-aminomethyldihydrolipoylprotein  (intracellular)
   Genes: FTH_0475 or FTH_0705

12. 3-Phospho-D-glycerate:NAD+ 2-oxidoreductase, EC 1.1.1.95
   H(+) + NADH(2-) + 3-phospho-hydroxypyruvate <-> 3-phospho-D-glycerate + NAD(+)  (intracellular)
   Genes: FTH_0716

13. 2-Phospho-D-glycerate 2,3-phosphomutase, EC 5.4.2.1, 5.4.2.4
   3-phospho-D-glycerate <-> 2-phospho-D-glycerate  (intracellular)
   Genes: FTH_1444

14. L-threonine:NAD+ oxidoreductase, EC 1.1.1.103
   2 H(+) + NADH(2-) + L-2-amino-3-oxobutanoate <-> L-threonine zwitterion + NAD(+)  (intracellular)
   Genes: FTH_1473

15. O-phospho-L-homoserine phosphate-lyase (adding water;L-threonine-forming), EC 4.2.3.1, 4.2.99.2
   O-phosphonato-L-homoserine(2-) + H2O <-> L-threonine zwitterion + phosphate  (intracellular)
   Genes: FTH_0495

16. 3-Phosphoserine:2-oxoglutarate aminotransferase, EC 2.6.1.52
   2-oxoglutarate + O-phospho-L-serine <-> 3-phospho-hydroxypyruvate + L-glutamate  (intracellular)
   Genes: FTH_0993

Genes: FTH_1444, FTH_0716, FTH_1148, FTH_0993, FTH_0705, FTH_0475, FTH_0495, FTH_1473, FTH_1472, FTH_1299, FTH_0477, FTH_0478, FTH_0312, FTH_0327, FTH_0092, FTH_0093